Pathway: C5-Branched dibasic acid metabolism - Patiriisocius sp. Uisw_017
KEGG pathway pati00660
Organism: Patiriisocius sp. Uisw_017 (Prokaryotes > Bacteria > Bacteroidota > Patiriisocius)
Projected from a reference pathway through KEGG orthologs, so not all of it need apply to this organism.
Only part of this genome's gene assignments is listed here.
Class: Metabolism > Carbohydrate metabolism

Reactions:
Itaconate <=> Itaconyl-CoA. ATP + Itaconate + CoA <=> ADP + Orthophosphate + Itaconyl-CoA (R02404, EC 6.2.1.5). Catalysed by succinyl-CoA synthetase alpha subunit: sucD (ABXT67_13355); succinyl-CoA synthetase beta subunit: sucC (ABXT67_10810).
